A KEGG organism pathway
Organism: Methylobacterium sp. DM1 (Prokaryotes > Bacteria > Alphaproteobacteria > Methylobacterium)
Derived from the reference map by orthology, which does not show that the pathway is active here.
Only part of this genome's gene assignments is listed here.

## Genes
* C0214_12285: DNA-directed RNA polymerase subunit alpha [K03040; EC 2.7.7.6]
* rpoB (C0214_22125): DNA-directed RNA polymerase subunit beta [K03043; EC 2.7.7.6]
* rpoC (C0214_22130): DNA-directed RNA polymerase subunit beta' [K03046; EC 2.7.7.6]
* C0214_17725: DNA-directed RNA polymerase subunit omega [K03060; EC 2.7.7.6]

The pathway described above: RNA polymerase - Methylobacterium sp. DM1
KEGG pathway metd03020
Class: Genetic Information Processing > Transcription
